One subsystem of Arnold2014_fum2_Cntl_Loopless_tpt1 (HAHerrmann/FluxSamplingCol0Fum2), a genome-scale metabolic model of Arabidopsis thaliana: 5 reactions and 16 genes.

1. iCit dehydrogenase, EC 1.1.1.41
   Isocitrate + Nicotinamide adenine dinucleotide => CO2, carbon dioxide + alpha-Ketoglutarate, 2-Oxoglutarate + Nicotinamide adenine dinucleotide - reduced  (mitochondrion)
   Genes: (IDH1 or IDH2 or IDH-III) and (IDH-V or IDH-VI) Closed in the default model.

2. KG dehydrogenase, EC 1.2.4.2
   Lipoamide + alpha-Ketoglutarate, 2-Oxoglutarate + H+, proton => CO2, carbon dioxide + Succinyldihydrolipoamide  (mitochondrion)
   Genes: 2*(AT5G65750 or AT3G55410) Closed in the default model.

3. DHL succinyltransferase, EC 2.3.1.61
   Succinyldihydrolipoamide + Coenzyme A => Dihydrolipoamide + Succinyl-CoA  (mitochondrion)
   Genes: 3*(AT5G55070 or AT4G26910) Closed in the default model.

4. SCA-CoA ligase, EC 6.2.1.5
   Orthophosphate + Succinyl-CoA + Adenosine diphosphate => Succinate + Adenosine triphosphate + Coenzyme A  (mitochondrion)
   Genes: (AT5G08300 or AT5G23250) and AT2G20420 Closed in the default model.

5. Fum hydratase, EC 4.2.1.2
   H2O, water + Fumarate => Malate  (mitochondrion)
   Genes: FUM1 or FUM2 Closed in the default model.

Genes: IDH1, IDH2, IDH-III, IDH-V, IDH-VI, 2*, AT5G65750, AT3G55410, 3*, AT5G55070, AT4G26910, AT5G08300, AT5G23250, AT2G20420, FUM1, FUM2

Subsystem: tricarboxylic acid cycle